Lactobacillus ruminis strain PEL65 (Tjmoutinho/Lactobacillus): Retinol metabolism
Organism: Ligilactobacillus ruminis
4 reactions and 4 genes.
The model file names no subsystems; reactions are grouped by the subsystem or pathway that their identifiers have in BiGG, VMH, KEGG or MetaCyc, so a group may be only a fragment of its pathway.

reaction | equation | compartment | EC | gene rule | PMID
Palmitoyl-CoA:retinol O-acyltransferase | Palmitoyl-CoA + Retinol <-> CoA + Retinol palmitate | cytosol | 2.3.1.76 | 1623_._14_._peg_._960 | -
Acyl-CoA:retinol O-acyltransferase | Retinol + Acyl-CoA <-> CoA + H+ + Retinyl ester | cytosol | 2.3.1.76 | 1623_._14_._peg_._960 | -
Retinol:NAD+ oxidoreductase | NAD + Retinol <-> NADH + H+ + Retinal | cytosol | 1.1.1.1, 1.1.1.105 | 1623_._14_._peg_._1285 or 1623_._14_._peg_._297 or 1623_._14_._peg_._90 | -
Palmitoyl-CoA:retinol O-acyltransferase | Palmitoyl-CoA + 11-cis-Retinol <-> CoA + 11-cis-Retinyl palmitate | cytosol | 2.3.1.76 | 1623_._14_._peg_._960 | -